One subsystem of 17522 (SBRG/Pseudomonas_putida_GEMs), a genome-scale metabolic model of an organism or community that the file does not name: 10 reactions and 8 genes.
The model file names no subsystems; reactions are grouped by the subsystem or pathway that their identifiers have in BiGG, VMH, KEGG or MetaCyc, so a group may be only a fragment of its pathway.

1. TNT nitroreductase 4 Hydroxylamino 2 6 dinitrotoluene
   H+ + 2 Nicotinamide adenine dinucleotide phosphate - reduced + 2 4 6 Trinitrotoluene -> 4 Hydroxylamino 2 6 dinitrotoluene + H2O + 2 Nicotinamide adenine dinucleotide phosphate  (cytosol)
   Genes: PP_1254 or PP_0920 or PP_1478

2. 2 4 6 dinitrotoluene meisenheimer dihydrideTNT derived hydroxylamines condensation
   4 Hydroxylamino 2 6 dinitrotoluene + 2 4 6 trinitrotoluene Meisenheimer dihydride complex -> N N bis 3 5 dinitrotolyl amine + H2O + Nitrite  (cytosol)
   Genes: PP_s0001

3. N N bis 3 5 dinitrotolyl amine extrusion pump
   N N bis 3 5 dinitrotolyl amine [cytosol] + H+ [compartment p] -> N N bis 3 5 dinitrotolyl amine [extracellular space] + H+ [cytosol]
   Genes: PP_3425 and PP_3426 and PP_3427

4. TNT nitroreductase 4 Hydroxylamino 2 6 dinitrotoluene
   H+ + 2 Nicotinamide adenine dinucleotide - reduced + 2 4 6 Trinitrotoluene -> 4 Hydroxylamino 2 6 dinitrotoluene + H2O + 2 Nicotinamide adenine dinucleotide  (cytosol)
   Genes: nfnB [PP_2432]

5. TNT nitroreductase 2 Hydroxylamino 4 6 dinitrotoluene
   H+ + 2 Nicotinamide adenine dinucleotide phosphate - reduced + 2 4 6 Trinitrotoluene -> 2 Hydroxylamino 4 6 dinitrotoluene + H2O + 2 Nicotinamide adenine dinucleotide phosphate  (cytosol)
   Genes: PP_1254 or PP_0920 or PP_1478

6. 2 4 6 dinitrotoluene meisenheimer dihydrideTNT derived hydroxylamines condensation
   2 Hydroxylamino 4 6 dinitrotoluene + 2 4 6 trinitrotoluene Meisenheimer dihydride complex -> N 2 methyl 3 5 dinitrophenyl 4 methyl 3 5 dinitroaniline + H2O + Nitrite  (cytosol)
   Genes: PP_s0001

7. N 2 methyl 3 5 dinitrophenyl 4 methyl 3 5 dinitroaniline extrusion pump
   N 2 methyl 3 5 dinitrophenyl 4 methyl 3 5 dinitroaniline [cytosol] + H+ [compartment p] -> N 2 methyl 3 5 dinitrophenyl 4 methyl 3 5 dinitroaniline [extracellular space] + H+ [cytosol]
   Genes: PP_3425 and PP_3426 and PP_3427

8. TNT nitroreductase Meisenheimer monohydride complex forming
   H+ + Nicotinamide adenine dinucleotide phosphate - reduced + 2 2 4 6 Trinitrotoluene -> Nicotinamide adenine dinucleotide phosphate + 2 2 4 6 Trinitrotoluene Meisenheimer monohydride complex  (cytosol)
   Genes: PP_0920

9. TNT nitroreductase Meisenheimer dihydride complex forming
   H+ + Nicotinamide adenine dinucleotide phosphate - reduced + 2 2 4 6 Trinitrotoluene Meisenheimer monohydride complex -> Nicotinamide adenine dinucleotide phosphate + 2 2 4 6 trinitrotoluene Meisenheimer dihydride complex  (cytosol)
   Genes: PP_0920

10. 2 4 6 trinitrotoluene extrusion pump
   H+ [compartment p] + 2 4 6 Trinitrotoluene [cytosol] -> H+ [cytosol] + 2 4 6 Trinitrotoluene [extracellular space]
   Genes: PP_3425 and PP_3426 and PP_3427

Subsystem: Xenobiotic tolerance